Photorhabdus_luminescens_subsp._laumondii_TTO1_SEED_model (yw595/SEED): Inositol catabolism
Organism: Photorhabdus laumondii subsp. laumondii TTO1
7 reactions and 7 genes.

1. 1D-myo-Inositol 3-phosphate phosphahydrolase, EC 3.1.3.25
   H2O + Inositol 3-phosphate -> Phosphate + H+ + L-Inositol  (cytosol)
   Genes: (peg.3134) or (peg.894)

2. 3-Oxopropanoate:NAD+ oxidoreductase (decarboxylating,, EC 1.2.1.18
   NAD + CoA + 3-Oxopropanoate <-> NADH + CO2 + Acetyl-CoA  (cytosol)
   Genes: peg.1708

3. myo-Inositol 4-phosphate phosphahydrolase, EC 3.1.3.25
   H2O + Inositol 4-phosphate -> Phosphate + H+ + L-Inositol  (cytosol)
   Genes: (peg.3134) or (peg.894)

4. 2,4,6/3,5-Pentahydroxycyclohexanone hydro-lyase, EC 4.2.1.44
   2-Inosose -> H2O + DKDI  (cytosol)
   Genes: peg.1702

5. rxn12147, EC 3.7.1.-, 3.7.1.22
   H2O + DKDI -> H+ + 5-Deoxy glucuronic acid  (cytosol)
   Genes: peg.1707

6. rxn12146, EC 5.3.1.-
   5-Deoxy glucuronic acid <-> DKH  (cytosol)
   Genes: peg.1701

7. ATP:5-dehydro-2-deoxy-D-gluconate 6-phosphotransferase, EC 2.7.1.92
   ATP + DKH <-> ADP + DKHP  (cytosol)
   Genes: peg.1701 and peg.1703

Genes: peg.3134, peg.894, peg.1708, peg.1707, peg.1701, peg.1703, peg.1702